A KEGG organism pathway
Organism: Clostridium botulinum E3 (Prokaryotes > Bacteria > Clostridia > Clostridium)
The steps and any description are KEGG's general ones. This genome's genes are matched to them by orthology.

Reactions
* Nitrite => Ammonia. Ammonia + 2 H2O + 6 Oxidized ferredoxin <=> Nitrite + 6 Reduced ferredoxin + 6 H+ (R00790, EC 1.7.7.1). Catalysed by ferredoxin-nitrite reductase: CLH_0860.
* Carbamoyl phosphate => Carbamate. ATP + Carbamate <=> ADP + Carbamoyl phosphate (R01395, EC 2.7.2.2). Catalysed by carbamate kinase: arcC (CLH_0585).
* Ammonia => L-Glutamine. ATP + L-Glutamate + Ammonia <=> ADP + Orthophosphate + L-Glutamine (R00253, EC 6.3.1.2). Catalysed by glutamine synthetase: CLH_0057, glnA (CLH_0982).
* L-Glutamate <=> Ammonia. L-Glutamate + NADP+ + H2O <=> 2-Oxoglutarate + Ammonia + NADPH + H+ (R00248, EC 1.4.1.13, 1.4.1.4). Catalysed by glutamate dehydrogenase (NADP+): gluD (CLH_0745); glutamate synthase (NADPH) large chain: gltA (CLH_0984); glutamate synthase (NADPH) small chain: gltA (CLH_0627), gltD (CLH_0985), gltA (CLH_2800), gltA (CLH_2956).
* L-Glutamine => L-Glutamate. 2 L-Glutamate + NADP+ <=> L-Glutamine + 2-Oxoglutarate + NADPH + H+ (R00114, EC 1.4.1.13). Catalysed by glutamate synthase (NADPH) large chain: gltA; glutamate synthase (NADPH) small chain: gltA, gltD.
* CO2 => HCO3-. HCO3- + H+ <=> CO2 + H2O (R10092, EC 4.2.1.1). Catalysed by carbonic anhydrase: CLH_0330.
* Hydroxylamine => Ammonia. Ammonia + NAD+ + H2O <=> Hydroxylamine + NADH + H+ (R00143, EC 1.7.99.1). Catalysed by hydroxylamine reductase: hcp (CLH_0704), hcp (CLH_1631).
* 2-Nitropropane => Nitrite. Ethylnitronate + Oxygen + Reduced FMN <=> Acetaldehyde + Nitrite + FMN + H2O (R00025, EC 1.13.12.16). Catalysed by nitronate monooxygenase: CLH_0530.

Name of this pathway: Nitrogen metabolism - Clostridium botulinum E3
KEGG pathway cbt00910
Class: Metabolism > Energy metabolism

The biological process of the nitrogen cycle is a complex interplay among different microorganisms catalyzing different reactions, where nitrogen is found in various oxidation states ranging from +5 in nitrate to -3 in ammonia. The core nitrogen cycle involves four reduction pathways and two oxidation pathways. Nitrogen fixation is the process of reducing atmospheric molecular nitrogen to ammonia, a biologically useful reduced form incorporated into amino acids and other vital compounds. The ability of fixing atmospheric nitrogen by the nitrogenase enzyme complex is present in restricted prokaryotes (diazotrophs). The other reduction pathways are assimilatory nitrate reduction and dissimilatory nitrate reduction both for conversion to ammonia, and denitrification. Denitrification is a respiration in which nitrate or nitrite is reduced as a terminal electron acceptor under low oxygen or anoxic conditions, producing gaseous nitrogen compounds (N2, NO and N2O) to the atmosphere. The two oxidation pathways are nitrification and anaerobic ammonium oxidation (anammox). Nitrification is the oxidation of ammonia (NH3) with oxygen into nitrite followed by the oxidation of nitrite into nitrate. The first step is performed by ammonia-oxidizing microorganisms (e.g., Nitrosomonas and Nitrosococcus) and the second step by nitrite-oxidizing microorganisms (e.g., Nitrobacter). Anammox is a biochemical process of oxidizing ammonium (NH4+) into dinitrogen gas (N2) using nitrite as an electron acceptor. It occurs in the anammoxosome, a membrane bound compartment inside the cytoplasm, of anammox bacteria (e.g., Planctomycetes).
